AGORA2 Staphylococcus aureus subsp aureus 21264: Naphthalene degradation
Organism: Staphylococcus aureus subsp aureus 21264
3 reactions and 1 gene.

1. salicylate,NADH:oxygen oxidoreductase, EC 1.14.13.1
   4-Hydroxymethylsalicylate + 2 H+ + NADH + O2 => 4-Hydroxymethylcatechol + CO2 + H2O + NAD+  (cytosol)
   Genes: SA21264_RS04845
   MetaNetX MNXR74932

2. salicylate,NADH:oxygen oxidoreductase, EC 1.14.13.1
   2 H+ + m-Cresotic acid + NADH + O2 => 4-Methylcatechol + CO2 + H2O + NAD+  (cytosol)
   Genes: SA21264_RS04845
   MetaNetX MNXR60327

3. salicylate,NADH:oxygen oxidoreductase, EC 1.14.13.1
   3-Methylsalicylate + 2 H+ + NADH + O2 => 3-Methylcatechol + CO2 + H2O + NAD+  (cytosol)
   Genes: SA21264_RS04845
   MetaNetX MNXR60320